RNA degradation - Bacillus thuringiensis Bt407
KEGG pathway btg03018
Organism: Bacillus thuringiensis Bt407 (Prokaryotes > Bacteria > Bacilli > Bacillus)
The steps and any description are KEGG's general ones. This genome's genes are matched to them by orthology.
Class: Genetic Information Processing > Folding, sorting and degradation

[Genes]
  eno (BTB_c53260): enolase Eno [K01689; EC 4.2.1.11]
  pnp (BTB_c39320): polyribonucleotide nucleotidyltransferase Pnp [K00962; EC 2.7.7.8]
  rnr (BTB_c53200): ribonuclease R [K12573; EC 3.1.13.1]
  cshA1 (BTB_c02620): DEAD-box ATP-dependent RNA helicase CshA [K05592; EC 5.6.2.7]
  cshA2 (BTB_c25030): DEAD-box ATP-dependent RNA helicase CshA [K05592; EC 5.6.2.7]
  dbpA (BTB_c56520): ATP-dependent RNA helicase DbpA [K05592; EC 5.6.2.7]
  recS (BTB_c15250): putative ATP-dependent DNA helicase RecS [K03654; EC 5.6.2.4]
  recQ2 (BTB_c29340): putative ATP-dependent DNA helicase RecQ [K03654; EC 5.6.2.4]
  rho (BTB_c55340): transcription termination factor Rho [K03628]
  rny (BTB_c38510): ribonuclease Y [K18682; EC 3.1.-.-]
  rnjB (BTB_c38700): ribonuclease J 2 [K12574; EC 3.1.-.-]
  rnjA (BTB_c41110): ribonuclease J 1 [K12574; EC 3.1.-.-]
  pfkA (BTB_c47510): 6-phosphofructokinase PfkA [K00850; EC 2.7.1.11]
  dnaK (BTB_c44560): chaperone protein DnaK [K04043]
  groL (BTB_c02980): 60 kDa chaperonin [K04077; EC 5.6.1.7]
  BTB_78p00140: Hfq protein [K03666]
  BTB_c16670: RNA-binding protein, Hfq family [K03666]
  hfq (BTB_c37840): protein Hfq [K03666]
  ppk (BTB_c41280): polyphosphate kinase Ppk [K00937; EC 2.7.4.1]
